Butanoate metabolism in Solibacillus silvestris (strain StLB046)
Subsystem of Path2Models BMID000000142344, a genome-scale metabolic model of Solibacillus silvestris (strain StLB046). It holds 12 reactions and 30 genes.
The model assigns no subsystems; reactions are grouped by the KEGG pathway of their KEGG reaction, so a group may be only a fragment of its pathway. Arrows are two-way because the pipeline did not curate directions.

- H2O + crotonoyl-CoA(4-) ⇌ (S)-3-hydroxybutanoyl-CoA(4-) in the intracellular. (S)-3-Hydroxybutanoyl-CoA hydro-lyase (EC 4.2.1.-, 4.2.1.116, 4.2.1.17, 4.2.1.55), encoded by SSIL_1253.
- H(+) + NADH(2-) + acetoacetyl-CoA(4-) ⇌ (S)-3-hydroxybutanoyl-CoA(4-) + NAD(+) in the intracellular. (S)-3-Hydroxybutanoyl-CoA:NAD+ oxidoreductase (EC 1.1.1.157, 1.1.1.211, 1.1.1.35), encoded by SSIL_1032 or SSIL_2032 or SSIL_3406.
- H(+) + acetoacetyl-CoA(4-) + NADPH ⇌ (S)-3-hydroxybutanoyl-CoA(4-) + NADP(+) in the intracellular. (S)-3-Hydroxybutanoyl-CoA:NADP+ oxidoreductase (EC 1.1.1.157, 1.1.1.35), encoded by SSIL_2032 or SSIL_3406 or SSIL_1032.
- (R)-3-hydroxybutanoate + NAD(+) ⇌ H(+) + NADH(2-) + acetoacetate in the intracellular. (R)-3-Hydroxybutanoate:NAD+ oxidoreductase (EC 1.1.1.30), encoded by SSIL_0863 or SSIL_2462.
- acetoacetate + acetyl-CoA(4-) ⇌ (3S)-3-hydroxy-3-methylglutaryl-CoA(5-) in the intracellular. (S)-3-hydroxy-3-methylglutaryl-CoA acetoacetate-lyase (acetyl-CoA-forming) (EC 4.1.3.4), encoded by SSIL_0087.
- acetoacetate + succinyl-CoA(5-) ⇌ acetoacetyl-CoA(4-) + succinate(2-) in the intracellular. succinyl-CoA:acetoacetate CoA-transferase (EC 2.8.3.5), encoded by SSIL_2459 or SSIL_2460 or SSIL_3535 or SSIL_3536.
- CoA + acetoacetyl-CoA(4-) ⇌ 2 acetyl-CoA(4-) in the intracellular. Acetyl-CoA:acetyl-CoA C-acetyltransferase (EC 2.3.1.16, 2.3.1.9), encoded by SSIL_0605 or SSIL_1843 or SSIL_2631 or SSIL_2798 or SSIL_3407.
- CoA + pyruvate ⇌ acetyl-CoA(4-) + formate in the intracellular. Acetyl-CoA:formate C-acetyltransferase (EC 1.97.1.4, 2.3.1.54), encoded by SSIL_1714 or SSIL_2691 or SSIL_3151 or SSIL_3152 or SSIL_3153 or SSIL_3154.
- H(+) + CO(2) + reduced ferredoxin + acetyl-CoA(4-) ⇌ CoA + oxidized ferredoxin + pyruvate in the intracellular. pyruvate:ferredoxin 2-oxidoreductase (CoA-acetylating) (EC 1.2.7.-, 1.2.7.1), encoded by SSIL_1714 or SSIL_2691 or SSIL_3151 or SSIL_3152 or SSIL_3153 or SSIL_3154.
- H(+) + 2 pyruvate ⇌ CO(2) + 2-acetyllactate in the intracellular. pyruvate:pyruvate acetaldehydetransferase (decarboxylating) (EC 2.2.1.6, 4.1.3.18), encoded by SSIL_2044 or SSIL_2045 or SSIL_2408.
- succinate(2-) + Ubiquinone ⇌ Ubiquinol + fumarate(2-) in the intracellular. Succinate:ubiquinone oxidoreductase (EC 1.3.5.1), encoded by SSIL_1260 or SSIL_1261 or SSIL_1262 or SSIL_3682.
- H(+) + NADH(2-) + butanoyl-CoA ⇌ butanal + CoA + NAD(+) in the intracellular. butanal:NAD+ oxidoreductase (CoA-acylating) (EC 1.2.1.10, 1.2.1.57), encoded by SSIL_3691.